# Cardiolipin Biosynthesis CL(14:1(9Z)/18:1(11Z)/20:0/20:1(11Z)) (SMP0010464, PW011322)

Organism: Saccharomyces cerevisiae
Category: Metabolic

## Description
The biosynthesis of cardiolipin (CL) begins in the endoplasmic reticulum. Glycerone phosphate interacts with an NADPH resulting in the release of NADP and glycerol 3-phosphate. Glycerol 3-phosphate reacts with glycerol-3-phosphate O-acyltransferase resulting in the release of 1-acyl-sn-glycerol 3-phosphate (lysophosphatidic acid or LysoPA). The resulting compound reacts with an acyl-CoA via lysophosphatidate acyltransferase, resulting in the release of a phosphatidic acid (PA or 1,2-diacyl-sn-glycerol 3-phosphate). Phosphatidic acid is transported to the mitochondrial outer membrane. Once in, it gets transported into the mitochondrial inner membrane. The phosphatidic acid reacts with cytidine triphosphate through a phosphatidate cytidyltransferase resulting in the release of a CDP-diacylglycerol (CDP-DG). The resulting compound reacts with a glycerol 3-phosphate through a CDP-diacylglycerol-glycerol-3-phosphate 3-phosphatidyltransferase resulting in the release of cytidine monophosphate and phosphatidylglycerophosphate (PGP). PGP reacts with phosphatidylglycerophosphatase GEP4 resulting in the release of phosphatidylglycerol (PG). PG reacts with a CDP-DG through a cardiolipin synthase resulting in the release of CL and cytidine monophosphate. Cardiolipin remodelling begins with the removal of an acyl chain to form 1-monolysocardiolipin (1-MLCL) via the lipase Cld1p. This is followed by the enzyme Taz1p transferring an acyl chain from a phospholipid (e.g. phosphatidylcholine) to reform cardiolipin.

## Steps
1. Hydrogen Ion + Glycerone phosphate + NADPH => NADP + Glycerol 3-phosphate
2. (2E)-Hexadecenoyl-CoA + Glycerol 3-phosphate => Coenzyme A + 1-palmitoylglycerol 3-phosphate; catalyst: Glycerol-3-phosphate O-acyltransferase (GPT2, SCT1)
3. Palmityl-CoA + 1-palmitoylglycerol 3-phosphate => Coenzyme A + PA(14:1(9Z)/18:1(11Z)); catalyst: oleoyl-CoA: lysophosphatidate acyltransferase (LOA1, ALE1, TGL4, SLC1, TGL5)
4. Transport: PA(14:1(9Z)/18:1(11Z)) [Endoplasmic Reticulum] => PA(14:1(9Z)/18:1(11Z)) [Mitochondrial Outer Membrane]; transporter: ERMES COMPLEX (MMM1, MDM12, MDM10, MDM34)
5. Transport: PA(14:1(9Z)/18:1(11Z)) [Mitochondrial Outer Membrane] => PA(14:1(9Z)/18:1(11Z)) [Inner Membrane]; transporter: Ups1/Mdm35p heterodimer (UPS1, MDM35)
6. Cytidine triphosphate + PA(14:1(9Z)/18:1(11Z)) + Hydrogen Ion => CDP-DG(14:1(9Z)/18:1(11Z)) + Pyrophosphate; catalyst: Phosphatidate cytidylyltransferase (CDS1, TAM41); EC 2.7.7.41
7. CDP-DG(14:1(9Z)/18:1(11Z)) + Glycerol 3-phosphate => Cytidine monophosphate + PGP(14:1(9Z)/18:1(11Z)) + Hydrogen Ion; catalyst: CDP-diacylglycerol--glycerol-3-phosphate 3-phosphatidyltransferase (PGS1); EC 2.7.8.5
8. PGP(14:1(9Z)/18:1(11Z)) + Water => PG(14:1(9Z)/18:1(11Z)) + Phosphate; catalyst: Phosphatidylglycerophosphatase GEP4, mitochondrial (GEP4); EC 3.1.3.27
9. CDP-DG(20:0/20:1(11Z)) + PG(14:1(9Z)/18:1(11Z)) => Cytidine monophosphate + CL(14:1(9Z)/18:1(11Z)/20:0/20:1(11Z)) + Hydrogen Ion; catalyst: Cardiolipin synthase (CMP-forming) (CRD1); EC 2.7.8.41
10. CL(14:1(9Z)/18:1(11Z)/20:0/20:1(11Z)) => CL(14:1(9Z)/18:1(11Z)/20:0/20:1(11Z)) (the change is not specified)
11. CL(14:1(9Z)/18:1(11Z)/20:0/20:1(11Z)) => 1-MLCL(0:0/16:0/16:0/16:0); catalyst: lipase Cldp1 (CENPK1137D_3078)
12. 1-MLCL(0:0/16:0/16:0/16:0) => 2-MLCL(16:0/16:0/16:0/0:0)
13. 2-MLCL(16:0/16:0/16:0/0:0) => 2-MLCL(16:0/16:0/16:0/0:0) (the change is not specified)
14. 2-MLCL(16:0/16:0/16:0/0:0) => CL(14:1(9Z)/18:1(11Z)/20:0/20:1(11Z)); catalyst: transacylase Taz1p (CENPK1137D_1833)

## Proteins
Glycerol-3-phosphate O-acyltransferase 2 (GPT2, P36148); Glycerol-3-phosphate O-acyltransferase 1 (SCT1, P32784); acyl-CoA:lyso-phospholipid acyltransferase (ALE1, Q08548); Probable 1-acyl-sn-glycerol-3-phosphate acyltransferase (SLC1, P33333); Lipase 4 (TGL4, P36165); Lysophosphatidic acid:oleoyl-CoA acyltransferase 1 (LOA1, Q06508); Lipase 5 (TGL5, Q12043); CDP-diacylglycerol--glycerol-3-phosphate 3-phosphatidyltransferase (PGS1, P25578); Phosphatidate cytidylyltransferase, mitochondrial (TAM41, P53230); Phosphatidylglycerophosphatase GEP4, mitochondrial (GEP4, P38812); Protein UPS1, mitochondrial (UPS1, Q05776); Mitochondrial distribution and morphology protein 34 (MDM34, P53083); Phosphatidate cytidylyltransferase (CDS1, P38221); Mitochondrial distribution and morphology protein 35 (MDM35, O60200); Maintenance of mitochondrial morphology protein 1 (MMM1, P41800); Mitochondrial distribution and morphology protein 10 (MDM10, P18409); Mitochondrial distribution and morphology protein 12 (MDM12, Q92328); Cardiolipin synthase (CMP-forming) (CRD1, Q07560); lipase Cldp1 (CENPK1137D_3078, N1P9W4); transacylase Taz1p (CENPK1137D_1833, N1NWI7)

## Metabolites
(2E)-Hexadecenoyl-CoA; 1-MLCL(0:0/16:0/16:0/16:0); 1-palmitoylglycerol 3-phosphate; 2-MLCL(16:0/16:0/16:0/0:0); CDP-DG(14:1(9Z)/18:1(11Z)); CDP-DG(20:0/20:1(11Z)); CL(14:1(9Z)/18:1(11Z)/20:0/20:1(11Z)); Coenzyme A; Cytidine monophosphate; Cytidine triphosphate; Glycerol 3-phosphate; Glycerone phosphate; Hydrogen Ion; NADP; NADPH; PA(14:1(9Z)/18:1(11Z)); PG(14:1(9Z)/18:1(11Z)); PGP(14:1(9Z)/18:1(11Z)); Palmityl-CoA; Phosphate; Pyrophosphate; Water